# Base excision repair - Cereibacter sphaeroides 2.4.1
KEGG pathway rsp03410
Organism: Cereibacter sphaeroides 2.4.1 (Prokaryotes > Bacteria > Alphaproteobacteria > Cereibacter)
The steps and any description are KEGG's general ones. This genome's genes are matched to them by orthology.
Class: Genetic Information Processing > Replication and repair

Base excision repair (BER) is the predominant DNA damage repair pathway for the processing of small base lesions, derived from oxidation and alkylation damages. BER is normally defined as DNA repair initiated by lesion-specific DNA glycosylases and completed by either of the two sub-pathways: short-patch BER where only one nucleotide is replaced and long-patch BER where 2-13 nucleotides are replaced. Each sub-pathway of BER relies on the formation of protein complexes that assemble at the site of the DNA lesion and facilitate repair in a coordinated fashion. This process of complex formation appears to provide an increase in specificity and efficiency to the BER pathway, thereby facilitating the maintenance of genome integrity by preventing the accumulation of highly toxic repair intermediates.

## Genes
* endonuclease III (RSP_1031): DNA-(apurinic or apyrimidinic site) lyase [K10773; EC 3.2.2.-, 4.2.99.18]
* RSP_1466: A/G-specific DNA-adenine glycosylase [K03575; EC 3.2.2.31]
* RSP_2381: 3-methyladenine DNA glycosylase [K03652; EC 3.2.2.21]
* RSP_1339: DNA-(apurinic or apyrimidinic site) lyase [K10563; EC 3.2.2.23, 4.2.99.18]
* RSP_2727: putative 3-methyladenine DNA glycosylase/8-oxoguanine DNA glycosylase [K01247; EC 3.2.2.21]
* RSP_0744: DNA-3-methyladenine glycosylase I [K01246; EC 3.2.2.20]
* RSP_1001: uracil-DNA glycosylase, family 4 [K21929; EC 3.2.2.27]
* RSP_2232: putative uracil-DNA glycosylase [K21929; EC 3.2.2.27]
* xthA1 (RSP_0848): Exodeoxyribonuclease III [K01142; EC 3.1.11.2]
* xthA (RSP_2657): Exodeoxyribonuclease III [K01142; EC 3.1.11.2]
* xthA1 (RSP_3423): putative exodeoxyribonuclease III [K01142; EC 3.1.11.2]
* RSP_1028: DNA polymerase I [K02335; EC 2.7.7.7]
* RSP_0405: putative single-stranded DNA-specific exonuclease [K07462; EC 3.1.-.-]
* ligA (RSP_2622): DNA ligase [K01972; EC 6.5.1.2]
